Path2Models BMID000000142213: Glycine, serine and threonine metabolism
Organism: Natrinema pellirubrum (strain DSM 15624 / JCM 10476 / NCIMB 786)
29 reactions and 31 genes.
The model assigns no subsystems; reactions are grouped by the KEGG pathway of their KEGG reaction, so a group may be only a fragment of its pathway. Arrows are two-way because the pipeline did not curate directions.

reaction | equation | compartment | EC | gene rule | PMID
L-2,4-diaminobutyrate:2-oxoglutarate 4-aminotransferase | 2-oxoglutarate + L-2,4-diazaniumylbutyrate <-> L-aspartate 4-semialdehyde + L-glutamate | intracellular | 2.6.1.-, 2.6.1.76 | NATPE_RS02545 or NATPE_RS03725 or NATPE_RS17840 | -
L-Aspartate-4-semialdehyde:NADP+ oxidoreductase (phosphorylating) | H(+) + 4-phosphonato-L-aspartic acid(2-) + NADPH <-> L-aspartate 4-semialdehyde + NADP(+) + phosphate | intracellular | 1.2.1.11 | asd | -
L-Homoserine:NAD+ oxidoreductase | H(+) + NADH(2-) + L-aspartate 4-semialdehyde <-> L-homoserine zwitterion + NAD(+) | intracellular | 1.1.1.3 | NATPE_RS03220 | -
ATP:L-homoserine O-phosphotransferase | H(+) + O-phosphonato-L-homoserine(2-) + ADP <-> ATP + L-homoserine zwitterion | intracellular | 2.7.1.39 | NATPE_RS02915 | -
L-homoserine:NADP+ oxidoreductase | H(+) + L-aspartate 4-semialdehyde + NADPH <-> L-homoserine zwitterion + NADP(+) | intracellular | 1.1.1.3 | NATPE_RS03220 | -
D-Glycerate:NADP+ 2-oxidoreductase | H(+) + 3-hydroxypyruvate + NADPH <-> D-glycerate + NADP(+) | intracellular | 1.1.1.79, 1.1.1.81, 1.1.1.92 | NATPE_RS15160 | -
D-Glycerate:NAD+ 2-oxidoreductase | H(+) + NADH(2-) + 3-hydroxypyruvate <-> D-glycerate + NAD(+) | intracellular | 1.1.1.26, 1.1.1.29, 1.1.1.79, 1.1.1.81 | NATPE_RS15160 | -
3-Phospho-D-glycerate:NAD+ 2-oxidoreductase | H(+) + NADH(2-) + 3-phospho-hydroxypyruvate <-> 3-phospho-D-glycerate + NAD(+) | intracellular | 1.1.1.95 | serA | -
2-Phospho-D-glycerate 2,3-phosphomutase | 3-phospho-D-glycerate <-> 2-phospho-D-glycerate | intracellular | 5.4.2.1, 5.4.2.4 | gpmI | -
dihydrolipoylprotein:NAD+ oxidoreductase | H(+) + NADH(2-) + lipoylprotein <-> dihydrolipoylprotein + NAD(+) | intracellular | 1.8.1.4 | lpdA or NATPE_RS07295 or NATPE_RS17625 | -
S-aminomethyldihydrolipoylprotein:(6S)-tetrahydrofolate aminomethyltransferase (ammonia-forming) | NH4(+) + dihydrolipoylprotein + (6R)-5,10-methylenetetrahydrofolate <-> (6S)-5,6,7,8-tetrahydrofolate + S(8)-aminomethyldihydrolipoylprotein | intracellular | 2.1.2.10 | ygfZ or gcvT or glyA | -
glycine:lipoylprotein oxidoreductase (decarboxylating and acceptor-aminomethylating) | CO(2) + S(8)-aminomethyldihydrolipoylprotein <-> glycine + lipoylprotein | intracellular | 1.4.4.2 | gcvPA or gcvPB | -
L-Serine:glyoxylate aminotransferase | L-serine + glyoxylate <-> glycine + 3-hydroxypyruvate | intracellular | 2.6.1.45 | NATPE_RS10640 or glyA | -
L-Allothreonine acetaldehyde-lyase | glycine + acetaldehyde <-> L-allothreonine zwitterion | intracellular | 4.1.2.48, 4.1.2.49, 4.1.2.5 | NATPE_RS17540 | -
5,10-Methylenetetrahydrofolate:glycine hydroxymethyltransferase | (6R)-5,10-methylenetetrahydrofolate + H2O + glycine <-> L-serine + (6S)-5,6,7,8-tetrahydrofolate | intracellular | 2.1.2.1 | glyA or ygfZ or gcvT | -
L-Serine:pyruvate aminotransferase | pyruvate + L-serine <-> L-alanine zwitterion + 3-hydroxypyruvate | intracellular | 2.6.1.51 | NATPE_RS10640 | -
O-phospho-L-serine phosphohydrolase | H2O + O-phospho-L-serine <-> L-serine + phosphate | intracellular | 3.1.3.2, 3.1.3.26, 3.1.3.3, 3.1.3.8 | NATPE_RS00430 | -
L-serine ammonia-lyase | NH4(+) + pyruvate <-> L-serine | intracellular | 4.2.1.13, 4.3.1.15, 4.3.1.17, 4.3.1.19 | ilvA or ilvA | -
CDP-diacylglycerol:L-serine 3-phosphatidyltransferase | H(+) + CMP + 3-sn-phosphatidyl-L-serine <-> a CDP-diacylglycerol + L-serine | intracellular | 2.7.8.8 | NATPE_RS13050 | -
L-serine hydro-lyase [adding 1-C-(indol-3-yl)glycerol 3-phosphate; L-tryptophan and glyceraldehyde-3-phosphate-forming] | H2O + D-glyceraldehyde 3-phosphate + L-tryptophan zwitterion <-> L-serine + (1S,2R)-1-C-(indol-3-yl)glycerol 3-phosphate(2-) | intracellular | 4.2.1.20 | trpB or trpB or trpA | -
L-threonine acetaldehyde-lyase (glycine-forming) | glycine + acetaldehyde <-> L-threonine zwitterion | intracellular | 4.1.2.48, 4.1.2.5 | NATPE_RS17540 | -
L-threonine ammonia-lyase (2-oxobutanoate-forming) | NH4(+) + 2-oxobutanoate <-> L-threonine zwitterion | intracellular | 4.3.1.19 | ilvA or ilvA | -
O-phospho-L-homoserine phosphate-lyase (adding water;L-threonine-forming) | O-phosphonato-L-homoserine(2-) + H2O <-> L-threonine zwitterion + phosphate | intracellular | 4.2.3.1, 4.2.99.2 | NATPE_RS03690 or NATPE_RS04605 or thrC | -
Glycine:2-oxoglutarate aminotransferase | 2-oxoglutarate + glycine <-> glyoxylate + L-glutamate | intracellular | 2.6.1.4, 2.6.1.44 | NATPE_RS10640 | -
Glycine:ferricytochrome-c oxidoreductase (deaminating) | H2O + 2 ferricytochrome c + glycine <-> 2 H(+) + NH4(+) + 2 ferrocytochrome c + glyoxylate | intracellular | 1.4.2.1 | NATPE_RS10640 | -
glycine:oxygen oxidoreductase (deaminating) | H2O + glycine + dioxygen <-> NH4(+) + hydrogen peroxide + glyoxylate | intracellular | 1.4.3.19, 1.4.3.3 | NATPE_RS10640 | -
ATP:L-aspartate 4-phosphotransferase | ATP + L-aspartate(1-) <-> 4-phosphonato-L-aspartic acid(2-) + ADP | intracellular | 2.7.2.4 | NATPE_RS00030 | -
L-2,4-diaminobutanoate carboxy-lyase | H(+) + L-2,4-diazaniumylbutyrate <-> CO(2) + propane-1,3-diamine | intracellular | 4.1.1.86 | NATPE_RS17835 | -
Trimethylaminoacetate:L-homosysteine S-methyltransferase | homocysteine zwitterion + betaine <-> N,N-dimethylglycine zwitterion + L-methionine zwitterion | intracellular | 2.1.1.5 | NATPE_RS06845 or NATPE_RS06850 | -

Genes: gpmI, NATPE_RS02545, NATPE_RS03725, NATPE_RS17840, NATPE_RS10640, glyA, serA, NATPE_RS17540, NATPE_RS00030, NATPE_RS00430, ygfZ, gcvT, ilvA, NATPE_RS03690, NATPE_RS04605, thrC, asd, NATPE_RS02915, gcvPA, gcvPB, NATPE_RS03220, NATPE_RS15160, lpdA, NATPE_RS07295, NATPE_RS17625, NATPE_RS13050, trpB, trpA, NATPE_RS17835, NATPE_RS06845, NATPE_RS06850